A KEGG organism pathway
Organism: Xanthomonas citri pv. citri MN11 (Prokaryotes > Bacteria > other Gammaproteobacteria > Xanthomonas)
Genes are placed on KEGG's reference pathway by orthology. The organism may not use every step.

[Reaction sequence 1 (genes listed for only part of it)]
1) Pyruvate => (R)-2-Methylmalate. Reaction R07399. No gene is listed for this step.
2) (R)-2-Methylmalate <=> 2-Methylmaleate. (R)-2-Methylmalate <=> 2-Methylmaleate + H2O (R03896, EC 4.2.1.35). Catalysed by 3-isopropylmalate/(R)-2-methylmalate dehydratase large subunit: J163_03618; 3-isopropylmalate/(R)-2-methylmalate dehydratase small subunit: J163_03617.
3) 2-Methylmaleate <=> D-erythro-3-Methylmalate. 2-Methylmaleate + H2O <=> D-erythro-3-Methylmalate (R03898, EC 4.2.1.35). Catalysed by 3-isopropylmalate/(R)-2-methylmalate dehydratase large subunit: J163_03618; 3-isopropylmalate/(R)-2-methylmalate dehydratase small subunit: J163_03617.
4) D-erythro-3-Methylmalate <=> 2-Oxobutanoate. 2-Oxobutanoate + CO2 + NADH + H+ <=> D-erythro-3-Methylmalate + NAD+ (R00994, EC 1.1.1.85). Catalysed by 3-isopropylmalate dehydrogenase: J163_03616.

[Further reactions]
* Pyruvate => Parapyruvate. Parapyruvate <=> 2 Pyruvate (R00008, EC 4.1.3.17). Catalysed by 4-hydroxy-4-methyl-2-oxoglutarate aldolase: J163_04283.
* Pyruvate => (S)-2-Acetolactate. (S)-2-Acetolactate + CO2 <=> 2 Pyruvate (R00226, EC 2.2.1.6). Catalysed by acetolactate synthase I/II/III large subunit: J163_03612; acetolactate synthase II small subunit: J163_03613.
* Itaconate <=> Itaconyl-CoA. ATP + Itaconate + CoA <=> ADP + Orthophosphate + Itaconyl-CoA (R02404, EC 6.2.1.5). Catalysed by succinyl-CoA synthetase alpha subunit: J163_03396; succinyl-CoA synthetase beta subunit: J163_03397.

This pathway is C5-Branched dibasic acid metabolism - Xanthomonas citri pv. citri MN11.
KEGG pathway xcr00660
Class: Metabolism > Carbohydrate metabolism
